Akkermansia (TobyL98/RP2_gutFBA): Phenylalanine metabolism
Organism: Akkermansia muciniphila ATCC BAA-835
11 reactions and 10 genes.

1. 3-deoxy-D-arabino-heptulosonate 7-phosphate synthetase, EC 2.5.1.54
   H2O + Phosphoenolpyruvate + D-Erythrose 4-phosphate -> phosphate + 2-Dehydro-3-deoxy-D-arabino-heptonate 7-phosphate  (cytosol)
   Genes: 349741.23.peg.874

2. 3-dehydroquinate synthase, EC 4.2.3.4
   2-Dehydro-3-deoxy-D-arabino-heptonate 7-phosphate -> phosphate + 3-Dehydroquinate  (cytosol)
   Genes: 349741.23.peg.782 or 349741.23.peg.1437

3. 3-dehydroquinate dehydratase, irreversible, EC 4.2.1.10
   3-Dehydroquinate -> H2O + 3-Dehydroshikimate  (cytosol)
   Genes: 349741.23.peg.1766

4. shikimate dehydrogenase, EC 1.1.1.25, 1.1.1.282
   H+ + NADPH + 3-Dehydroshikimate <-> NADP+ + Shikimate  (cytosol)
   Genes: 349741.23.peg.2341

5. shikimate kinase, EC 2.7.1.71
   ATP + Shikimate -> H+ + ADP + Shikimate 5-phosphate  (cytosol)
   Genes: 349741.23.peg.320

6. 3-phosphoshikimate 1-carboxyvinyltransferase, EC 2.5.1.19
   Phosphoenolpyruvate + Shikimate 5-phosphate <-> phosphate + 5-O-(1-Carboxyvinyl)-3-phosphoshikimate  (cytosol)
   Genes: 349741.23.peg.2245

7. chorismate synthase, EC 4.2.3.5
   5-O-(1-Carboxyvinyl)-3-phosphoshikimate -> phosphate + chorismate  (cytosol)
   Genes: 349741.23.peg.2251

8. chorismate mutase, EC 5.4.99.5
   chorismate -> Prephenate  (cytosol)
   Genes: 349741.23.peg.13

9. L-arogenate:2-oxoglutarate aminotransferase
   Oxaloacetate + L-Arogenate <-> L-aspartate(1-) + Prephenate  (cytosol)
   Genes: 349741.23.peg.2545

10. prephenate dehydratase, EC 4.2.1.51, 4.2.1.91
   H+ + Prephenate -> H2O + CO2 + keto-phenylpyruvate  (cytosol)
   Genes: 349741.23.peg.13

11. phenylalanine transaminase, EC 2.6.1.1, 2.6.1.5, 2.6.1.57
   2-Oxoglutarate + L-phenylalanine <-> L-glutamate(1-) + keto-phenylpyruvate  (cytosol)
   Genes: 349741.23.peg.2545

Genes: 349741.23.peg.13, 349741.23.peg.2251, 349741.23.peg.874, 349741.23.peg.782, 349741.23.peg.1437, 349741.23.peg.1766, 349741.23.peg.2545, 349741.23.peg.2245, 349741.23.peg.2341, 349741.23.peg.320